Cardiolipin Biosynthesis CL(18:1(9Z)/22:5(7Z,10Z,13Z,16Z,19Z)/20:5(5Z,8Z,11Z,14Z,17Z)/16:1(9Z)) (SMP0216206, PW217899)

Organism: Homo sapiens
Category: Metabolite Pathway / Metabolic

Description
Cardiolipin (CL) is an important component of the inner mitochondrial membrane where it constitutes about 20% of the total lipid composition. It is essential for the optimal function of numerous enzymes that are involved in mitochondrial energy metabolism (Wikipedia). Cardiolipin biosynthesis occurs mainly in the mitochondria, but there also exists an alternative synthesis route for CDP-diacylglycerol that takes place in the endoplasmic reticulum. This second route may supplement this pathway. All membrane-localized enzymes are coloured dark green in the image. First, dihydroxyacetone phosphate (or glycerone phosphate) from glycolysis is used by the cytosolic enzyme glycerol-3-phosphate dehydrogenase [NAD(+)] to synthesize sn-glycerol 3-phosphate. Second, the mitochondrial outer membrane enzyme glycerol-3-phosphate acyltransferase esterifies an acyl-group to the sn-1 position of sn-glycerol 3-phosphate to form 1-acyl-sn-glycerol 3-phosphate (lysophosphatidic acid or LPA). Third, the enzyme 1-acyl-sn-glycerol-3-phosphate acyltransferase converts LPA into phosphatidic acid (PA or 1,2-diacyl-sn-glycerol 3-phosphate) by esterifying an acyl-group to the sn-2 position of the glycerol backbone. PA is then transferred to the inner mitochondrial membrane to continue cardiolipin synthesis. Fourth, magnesium-dependent phosphatidate cytidylyltransferase catalyzes the conversion of PA into CDP-diacylglycerol. Fifth, CDP-diacylglycerol--glycerol-3-phosphate 3-phosphatidyltransferase synthesizes phosphatidylglycerophosphate (PGP). Sixth, phosphatidylglycerophosphatase and protein-tyrosine phosphatase dephosphorylates PGP to form phosphatidylglycerol (PG). Last, cardiolipin synthase catalyzes the synthesis of cardiolipin by transferring a phosphatidyl group from a second CDP-diacylglycerol to PG. It requires a divalent metal cation cofactor.

Reactions among these elements
1. Dihydroxyacetone phosphate + NADH => Glycerol 3-phosphate + NAD; enzyme: Glycerol-3-phosphate dehydrogenase [NAD(+)], cytoplasmic (GPD1)
2. Oleoyl-CoA + Glycerol 3-phosphate => Coenzyme A + LysoPA(18:1(9Z)/0:0); enzyme: Glycerol-3-phosphate acyltransferase (GPAM), glycerol-3-phosphate acyltransferase
3. LysoPA(18:1(9Z)/0:0) + Clupanodonoyl-CoA => PA(18:1(9Z)/22:5(7Z,10Z,13Z,16Z,19Z)) + Coenzyme A; enzyme: 1-Acyl-sn-glycerol-3-phosphate acyltransferase epsilon (AGPAT5)
4. Cytidine triphosphate + PA(18:1(9Z)/22:5(7Z,10Z,13Z,16Z,19Z)) => Pyrophosphate + CDP-DG(18:1(9Z)/22:5(7Z,10Z,13Z,16Z,19Z)); enzyme: Phosphatidate cytidylyltransferase 2 (CDS2)
5. CDP-DG(18:1(9Z)/22:5(7Z,10Z,13Z,16Z,19Z)) + Glycerol 3-phosphate => PGP(18:1(9Z)/22:5(7Z,10Z,13Z,16Z,19Z)) + Cytidine monophosphate; enzyme: CDP-diacylglycerol--glycerol-3-phosphate 3-phosphatidyltransferase, mitochondrial (PGS1)

Proteins
Glycerol-3-phosphate dehydrogenase [NAD(+)], cytoplasmic (GPD1, P21695); 1-Acyl-sn-glycerol-3-phosphate acyltransferase epsilon (AGPAT5, Q9NUQ2); Phosphatidate cytidylyltransferase 2 (CDS2, O95674); CDP-diacylglycerol--glycerol-3-phosphate 3-phosphatidyltransferase, mitochondrial (PGS1, Q32NB8); Phosphatidylglycerophosphatase and protein-tyrosine phosphatase 1 (PTPMT1, Q8WUK0); Cardiolipin synthase (CRLS1, Q9UJA2); Glycerol-3-phosphate acyltransferase

Genes in the diagram
GPAM

Metabolites
CDP-DG(18:1(9Z)/22:5(7Z,10Z,13Z,16Z,19Z)); Clupanodonoyl-CoA; Coenzyme A; Cytidine monophosphate; Cytidine triphosphate; Dihydroxyacetone phosphate; Glycerol 3-phosphate; Hydrogen Ion; LysoPA(18:1(9Z)/0:0); NAD; NADH; Oleoyl-CoA; PA(18:1(9Z)/22:5(7Z,10Z,13Z,16Z,19Z)); PG(16:0/16:0); PGP(18:1(9Z)/22:5(7Z,10Z,13Z,16Z,19Z)); Phosphate; Pyrophosphate; Water

References
PMID 16678169, PMID 21173190, PMID 22409430, PMID 18238778, PMID 24549054, PMID 7772607, PMID 14702039, PMID 17974005